Lactobacillus plantarum strain RI-190 (Tjmoutinho/Lactobacillus): Ubiquinone and other terpenoid-quinone biosynthesis
Organism: Lactiplantibacillus plantarum
7 reactions and 8 genes.
The model file names no subsystems; reactions are grouped by the subsystem or pathway that their identifiers have in BiGG, VMH, KEGG or MetaCyc, so a group may be only a fragment of its pathway.

1. L-Tyrosine:2-oxoglutarate aminotransferase (rxn00527_c), EC 2.6.1.1, 2.6.1.5, 2.6.1.57
   2-Oxoglutarate + L-Tyrosine <=> L-Glutamate + p-hydroxyphenylpyruvate  (cytosol)
   Genes: (1590_._361_._peg_._1061 or 1590_._361_._peg_._1120 or 1590_._361_._peg_._1596 or 1590_._361_._peg_._1597 or 1590_._361_._peg_._2205 or 1590_._361_._peg_._848 or 1590_._361_._peg_._850) or 1590_._361_._peg_._1699

2. S-adenosyl-L-methionine:3-(all-trans-octaprenyl)benzene-1,2-diol 2-O-methyltransferase (rxn03395_c), EC 2.1.1.222
   S-Adenosyl-L-methionine + 2-Octaprenyl-6-hydroxyphenol => S-Adenosyl-homocysteine + H+ + 2-Octaprenyl-6-methoxyphenol  (cytosol)

3. all-trans-octaprenyl-diphosphate:4-hydroxybenzoate 3-octaprenyltransferase (rxn03893_c), EC 2.5.1.-, 2.5.1.39
   4-Hydroxybenzoate + Farnesylfarnesylgeraniol => PPi + H+ + 3-Octaprenyl-4-hydroxybenzoate  (cytosol)

4. 3-octaprenyl-4-hydroxybenzoate carboxy-lyase (rxn03393_c), EC 4.1.1.-
   H+ + 3-Octaprenyl-4-hydroxybenzoate => CO2 + 2-Octaprenylphenol  (cytosol)

5. rxn03397_c, EC 2.1.1.201
   S-Adenosyl-L-methionine + 2-Octaprenyl-6-methoxy-1,4-benzoquinone => S-Adenosyl-homocysteine + H+ + 2-Octaprenyl-3-methyl-6-methoxy-1,4-benzoquinone  (cytosol)

6. 2-Octaprenyl-3-methyl-6-methoxy-1,4-benzoquinone ,NADPH2:oxygen oxidoreductase (rxn04139_c), EC 1.14.13.-
   NADPH + O2 + H+ + 2-Octaprenyl-3-methyl-6-methoxy-1,4-benzoquinone => H2O + NADP + 2-Octaprenyl-3-methyl-5-hydroxy-6-methoxy-1,4-benzoquinone  (cytosol)

7. 3-demethylubiquinone-9 3-o-methyltransferase (rxn11946_c), EC 2.1.1.64
   S-Adenosyl-L-methionine + 2-Octaprenyl-3-methyl-5-hydroxy-6-methoxy-1,4-benzoquinone => S-Adenosyl-homocysteine + H+ + Ubiquinone-8  (cytosol)

Genes: 1590_._361_._peg_._1061, 1590_._361_._peg_._1120, 1590_._361_._peg_._1596, 1590_._361_._peg_._1597, 1590_._361_._peg_._2205, 1590_._361_._peg_._848, 1590_._361_._peg_._850, 1590_._361_._peg_._1699